Fatty acid elongation in Klebsiella pneumoniae subsp. pneumoniae HS11286
Subsystem of KBase model GCF_000240185.1, a genome-scale metabolic model of Klebsiella pneumoniae subsp. pneumoniae HS11286. It holds 17 reactions and 10 genes.
The model file names no subsystems; reactions are grouped by the subsystem or pathway that their identifiers have in BiGG, VMH, KEGG or MetaCyc, so a group may be only a fragment of its pathway.

reaction | equation | compartment | EC | gene rule | PMID
(S)-3-Hydroxyhexadecanoyl-CoA:NAD+ oxidoreductase | NAD + (S)-3-Hydroxyhexadecanoyl-CoA <=> NADH + H+ + 3-Oxopalmitoyl-CoA | cytosol | 1.1.1.211, 1.1.1.35 | KPHS_37920 and KPHS_01860 and KPHS_30350 | -
myristoyl-CoA:acetylCoA C-myristoyltransferase | Acetyl-CoA + Myristoyl-CoA <=> CoA + 3-Oxopalmitoyl-CoA | cytosol | 2.3.1.155, 2.3.1.16 | KPHS_37930 and KPHS_43350 and KPHS_30330 and KPHS_01850 and KPHS_30340 and KPHS_26340 | -
Hexanoyl-CoA:acetyl-CoA C-acyltransferase | Acetyl-CoA + Hexanoyl-CoA <=> CoA + 3-Oxooctanoyl-CoA | cytosol | 2.3.1.16 | KPHS_37930 and KPHS_43350 and KPHS_30330 and KPHS_01850 and KPHS_30340 and KPHS_26340 | -
(S)-Hydroxyoctanoyl-CoA:NAD+ oxidoreductase | NAD + (S)-Hydroxyoctanoyl-CoA <=> NADH + H+ + 3-Oxooctanoyl-CoA | cytosol | 1.1.1.211, 1.1.1.35 | KPHS_37920 and KPHS_01860 and KPHS_30350 | -
(S)-Hydroxydecanoyl-CoA hydro-lyase | (S)-Hydroxydecanoyl-CoA <=> H2O + (2E)-Decenoyl-CoA | cytosol | 4.2.1.17, 4.2.1.74 | KPHS_37920 and KPHS_01860 | -
(S)-3-Hydroxydodecanoyl-CoA hydro-lyase | (S)-3-Hydroxydodecanoyl-CoA <=> H2O + (2E)-Dodecenoyl-CoA | cytosol | 4.2.1.17, 4.2.1.74 | KPHS_37920 and KPHS_01860 | -
(S)-3-Hydroxytetradecanoyl-CoA:NAD+ oxidoreductase | NAD + (S)-3-Hydroxytetradecanoyl-CoA <=> NADH + H+ + 3-Oxotetradecanoyl-CoA | cytosol | 1.1.1.211, 1.1.1.35 | KPHS_37920 and KPHS_01860 and KPHS_30350 | -
Lauroyl-CoA:acetyl-CoA C-acyltransferase | Acetyl-CoA + Lauroyl-CoA <=> CoA + 3-Oxotetradecanoyl-CoA | cytosol | 2.3.1.16 | KPHS_37930 and KPHS_43350 and KPHS_30330 and KPHS_01850 and KPHS_30340 and KPHS_26340 | -
(S)-3-Hydroxyhexadecanoyl-CoA hydro-lyase | (S)-3-Hydroxyhexadecanoyl-CoA <=> H2O + (2E)-Hexadecenoyl-CoA | cytosol | 4.2.1.17, 4.2.1.74 | KPHS_37920 and KPHS_01860 | -
(S)-Hydroxydecanoyl-CoA:NAD+ oxidoreductase | NAD + (S)-Hydroxydecanoyl-CoA <=> NADH + H+ + 3-Oxodecanoyl-CoA | cytosol | 1.1.1.211, 1.1.1.35 | KPHS_37920 and KPHS_01860 and KPHS_30350 | -
Octanoyl-CoA:acetyl-CoA C-acyltransferase | Acetyl-CoA + Octanoyl-CoA <=> CoA + 3-Oxodecanoyl-CoA | cytosol | 2.3.1.16 | KPHS_37930 and KPHS_43350 and KPHS_30330 and KPHS_01850 and KPHS_30340 and KPHS_26340 | -
(S)-Hydroxyoctanoyl-CoA hydro-lyase | (S)-Hydroxyoctanoyl-CoA <=> H2O + (2E)-Octenoyl-CoA | cytosol | 4.2.1.17, 4.2.1.74 | KPHS_37920 and KPHS_01860 | -
Decanoyl-CoA:acetyl-CoA C-acyltransferase | Acetyl-CoA + Decanoyl-CoA <=> CoA + 3-Oxododecanoyl-CoA | cytosol | 2.3.1.16 | KPHS_37930 and KPHS_43350 and KPHS_30330 and KPHS_01850 and KPHS_30340 and KPHS_26340 | -
(S)-3-Hydroxydodecanoyl-CoA:NAD+ oxidoreductase | NAD + (S)-3-Hydroxydodecanoyl-CoA <=> NADH + H+ + 3-Oxododecanoyl-CoA | cytosol | 1.1.1.211, 1.1.1.35 | KPHS_37920 and KPHS_01860 and KPHS_30350 | -
(S)-Hydroxyhexanoyl-CoA:NAD+ oxidoreductase | NAD + (S)-Hydroxyhexanoyl-CoA <=> NADH + H+ + 3-Oxohexanoyl-CoA | cytosol | 1.1.1.211, 1.1.1.35 | KPHS_37920 and KPHS_01860 and KPHS_30350 | -
butanoyl-CoA:acetyl-CoA C-butanoyltransferase | Acetyl-CoA + Butyryl-CoA <=> CoA + 3-Oxohexanoyl-CoA | cytosol | 2.3.1.16, 2.3.1.9 | (KPHS_37930 and KPHS_43350 and KPHS_30330 and KPHS_01850 and KPHS_30340 and KPHS_26340) or (KPHS_37930 and KPHS_43350 and KPHS_30330 and KPHS_23780 and KPHS_01850 and KPHS_30340 and KPHS_26340) | -
(S)-3-Hydroxytetradecanoyl-CoA hydro-lyase | (S)-3-Hydroxytetradecanoyl-CoA <=> H2O + (2E)-Tetradecenoyl-CoA | cytosol | 4.2.1.17, 4.2.1.74 | KPHS_37920 and KPHS_01860 | -

Genes: KPHS_37920, KPHS_01860, KPHS_30350, KPHS_37930, KPHS_43350, KPHS_30330, KPHS_01850, KPHS_30340, KPHS_26340, KPHS_23780